Opt171101_1.gapfilled (migp11/consistency-analysis): Heme and Siroheme Biosynthesis
Organism: an organism or community that the file does not name
10 reactions and 2 genes.

1. L-glutamate-semialdehyde: NADP+, EC 1.2.1.70
   L-Glutamyl-tRNA-Glu + H+ + NADPH => NADP + L-Glutamate1-semialdehyde + tRNA-Glu  (cytosol)
   Genes: MODULAR_GAPFILLING

2. (S)-4-Amino-5-oxopentanoate 4,5-aminomutase, EC 5.4.3.8
   L-Glutamate1-semialdehyde => 5-Aminolevulinate  (cytosol)
   Genes: MODULAR_GAPFILLING

3. 5-Aminolevulinate hydro-lyase(adding 5-aminolevulinate and, EC 4.2.1.24
   2 5-Aminolevulinate => 2 H2O + H+ + Porphobilinogen  (cytosol)
   Genes: MODULAR_GAPFILLING

4. Porphobilinogen ammonia-lyase (polymerizing), EC 2.5.1.61, 4.3.1.8
   4 Porphobilinogen + H2O => 4 NH3 + Hydroxymethylbilane  (cytosol)
   Genes: MODULAR_GAPFILLING

5. Hydroxymethylbilane hydro-lyase(cyclizing), EC 4.2.1.75
   Hydroxymethylbilane => H2O + UroporphyrinogenIII  (cytosol)
   Genes: MODULAR_GAPFILLING

6. Uroporphyrinogen-III carboxy-lyase, EC 4.1.1.37
   4 H+ + UroporphyrinogenIII => CoproporphyrinogenIII + 4 CO2  (cytosol)
   Genes: MODULAR_GAPFILLING

7. Coproporphyrinogen:oxygen oxidoreductase(decarboxylating), EC 1.3.3.3
   O2 + CoproporphyrinogenIII + 2 H+ => ProtoporphyrinogenIX + 2 H2O + 2 CO2  (cytosol)
   Genes: MODULAR_GAPFILLING

8. Protoporphyrinogen-IX:oxygen oxidoreductase, EC 1.3.3.4
   3 O2 + 2 ProtoporphyrinogenIX <=> 2 Protoporphyrin + 6 H2O  (cytosol)
   Genes: MODULAR_GAPFILLING

9. Protoporphyrin ferro-lyase, EC 4.99.1.1
   Fe2+ + Protoporphyrin <=> Heme + 2 H+  (cytosol)
   Genes: peg.914

10. S-Adenosyl-L-methionine:uroporphyrin-III C-methyltransferase, EC 4.99.1.4
   Fe2+ + Sirohydrochlorin => 2 H+ + Siroheme  (cytosol)
   Genes: MODULAR_GAPFILLING

Genes: MODULAR_GAPFILLING, peg.914